Recon3_3 (opencobra/COBRA.papers): Transport, Nuclear
Organism: Homo sapiens
81 reactions and 4 genes.
The model file names no subsystems; reactions are grouped by the subsystem or pathway that their identifiers have in BiGG, VMH, KEGG or MetaCyc, so a group may be only a fragment of its pathway.

1. 35CGMP Nuclear Transport
   3,5-Cyclic Guanosine Monophosphate [cytosol] <=> 3,5-Cyclic Guanosine Monophosphate [nucleus]

2. Acetyl Coenzyme A Transport, Nuclear
   Acetyl Coenzyme A [cytosol] <=> Acetyl Coenzyme A [nucleus]

3. Acetylcholin Transport, Nuclear through Pores
   Acetylcholine [nucleus] <=> Acetylcholine [cytosol]

4. N-Acetylneuraminate Nuclear Import
   N-Acetylneuraminate [cytosol] => N-Acetylneuraminate [nucleus]

5. S-Adenosyl-L-Homocysteine Nuclear Transport
   S-Adenosyl-L-Homocysteine [cytosol] <=> S-Adenosyl-L-Homocysteine [nucleus]

6. S-Adenosyl-L-Methionine Nuclear Transport
   S-Adenosyl-L-Methionine [cytosol] <=> S-Adenosyl-L-Methionine [nucleus]

7. ATP Diffusion in Nucleus
   ATP [cytosol] <=> ATP [nucleus]

8. Biocytin Transport, Nuclear
   Biocytin [cytosol] <=> Biocytin [nucleus]
   Evidence: PMID 16011464, 5867120, 7758201, 8593541

9. Biotin Transport, Nuclear
   Biotin [cytosol] <=> Biotin [nucleus]
   Evidence: PMID 16011464, 5867120, 7758201, 8593541

10. Choline Transport, Nuclear Through Pores
   Choline [cytosol] <=> Choline [nucleus]

11. Transport of Cytidine-5'-Monophosphate-N-Acetyl-Beta-Neuraminate, Nuclear
   Cytidine-5'-Monophosphate-N-Acetyl-Beta-Neuraminate [nucleus] => Cytidine-5'-Monophosphate-N-Acetyl-Beta-Neuraminate [cytosol]

12. CO2 Nuclear Transport via Diffusion
   CO2 [nucleus] <=> CO2 [cytosol]

13. Transport of Coenzyme A, Nuclear
   CoA [cytosol] <=> CoA [nucleus]

14. Transport of CTP (Diffusion), Nuclear
   Cytidine-5'-Triphosphate [cytosol] <=> Cytidine-5'-Triphosphate [nucleus]

15. Cytidine Transport in Nucleus
   Cytidine [cytosol] <=> Cytidine [nucleus]

16. DATP Diffusion in Nucleus
   Deoxyadenosine Triphosphate [cytosol] <=> Deoxyadenosine Triphosphate [nucleus]

17. DCTP Diffusion in Nucleus
   Deoxycytidine-5'-Triphosphate [cytosol] <=> Deoxycytidine-5'-Triphosphate [nucleus]

18. DGTP Diffusion in Nucleus
   Deoxyguanosine-5'-Triphosphate [cytosol] <=> Deoxyguanosine-5'-Triphosphate [nucleus]

19. Transport of dIDP, Nuclear
   Deoxyinosine-5'-Diphosphate [cytosol] <=> Deoxyinosine-5'-Diphosphate [nucleus]

20. Transport of dITP, Nuclear
   Deoxyinosine-5'-Triphosphate [cytosol] <=> Deoxyinosine-5'-Triphosphate [nucleus]

21. Transport of DNAD, Nuclear through Pore
   Deamino-Nad+ [cytosol] <=> Deamino-Nad+ [nucleus]

22. Transport of dTDP, Nuclear
   Deoxythymidine-5'-Diphosphate [cytosol] <=> Deoxythymidine-5'-Diphosphate [nucleus]

23. Transport of dTTP, Nuclear
   Deoxythymidine-5'-Triphosphate [cytosol] <=> Deoxythymidine-5'-Triphosphate [nucleus]

24. Transport of dUDP, Nuclear
   Deoxyuridine-5'-Diphosphate [cytosol] <=> Deoxyuridine-5'-Diphosphate [nucleus]

25. Transport of dUMP, Nuclear
   Deoxyuridine-5'-Monophosphate [cytosol] <=> Deoxyuridine-5'-Monophosphate [nucleus]

26. Transport of Deoxyuridine, Nuclear
   Deoxyuridine [cytosol] <=> Deoxyuridine [nucleus]

27. Transport of Formate, Nuclear
   Formate [cytosol] <=> Formate [nucleus]

28. Transport of GMP, Nuclear
   Guanosine-5'-Monophosphate [cytosol] <=> Guanosine-5'-Monophosphate [nucleus]

29. GTP Diffusion in Nucleus
   GTP [cytosol] <=> GTP [nucleus]

30. Hydrogen Peroxide Nuclear Transport
   Hydrogen Peroxide [cytosol] <=> Hydrogen Peroxide [nucleus]
   Evidence: PMID 2989289

31. H2O Transport, Nuclear
   H2O [nucleus] <=> H2O [cytosol]

32. 4-Hydroxyretinoic Acid Transport, Nuclear
   4 Hydroxy Retinoic Acid [cytosol] <=> 4 Hydroxy Retinoic Acid [nucleus]
   Evidence: PMID 1503811

33. Transport of IDP, Nuclear
   Inosine-5'-Diphosphate [cytosol] <=> Inosine-5'-Diphosphate [nucleus]

34. Transport of ITP, Nuclear
   Iinosine-5'-Triphosphate [cytosol] <=> Iinosine-5'-Triphosphate [nucleus]

35. Transport of L-Lysine, Nuclear
   L-Lysine [cytosol] <=> L-Lysine [nucleus]

36. Inositol 1, 3, 4, 5, 6-Pentakisphosphate Nuclear Transport (Diffusion)
   Myo-Inositol 1,3,4,5,6-Pentakisphosphate [cytosol] <=> Myo-Inositol 1,3,4,5,6-Pentakisphosphate [nucleus]

37. 1D-Myo-Inositol 1, 3, 4, 6-Tetrakisphosphate Nuclear Transport (Diffusion)
   Myo-Inositol 1,3,4,6-Tetrakisphosphate [cytosol] <=> Myo-Inositol 1,3,4,6-Tetrakisphosphate [nucleus]

38. Inositol 1, 4-Bisphosphate Nuclear Transport (Diffusion)
   (1R,2R,3R,4R,5R,6S)-2,3,5,6-Tetrahydroxy-4-(Phosphonatooxy)Cyclohexyl Phosphate [cytosol] <=> (1R,2R,3R,4R,5R,6S)-2,3,5,6-Tetrahydroxy-4-(Phosphonatooxy)Cyclohexyl Phosphate [nucleus]

39. Inositol 1-Phosphate Nuclear Transport (Diffusion)
   1D-Myo-Inositol 1-Phosphate [cytosol] <=> 1D-Myo-Inositol 1-Phosphate [nucleus]

40. Inositol Hexakisphosphate Nuclear Transport (Diffusion)
   Myo-Inositol Hexakisphosphate [cytosol] <=> Myo-Inositol Hexakisphosphate [nucleus]

41. Transport of NAD, Nuclear Through Pores
   NAD+ [nucleus] <=> NAD+ [cytosol]

42. Transport of Ammonium ion, Nuclear
   Ammonium [cytosol] <=> Ammonium [nucleus]

43. Transport of Nicotinate D-Ribonucleotide, Nuclear through Pore
   Nicotinate D-Ribonucleotide [cytosol] <=> Nicotinate D-Ribonucleotide [nucleus]

44. Transport of Nicotinamide Ribotide, Nuclear through Pore
   Nicotinamide Ribotide [cytosol] <=> Nicotinamide Ribotide [nucleus]

45. Protein Trimethyl Lysine Transport (Nucleus to Endoplasmatic Reticulum)
   Protein N6,N6,N6-Trimethyl-L-Lysine [nucleus] => Protein N6,N6,N6-Trimethyl-L-Lysine [endoplasmic reticulum]

46. Transport of peroxide Anion via Diffusion, Nuclear
   Superoxide [cytosol] <=> Superoxide [nucleus]
   Evidence: PMID 12939409

47. Transport of Oxygen, Nuclear
   Oxygen [cytosol] <=> Oxygen [nucleus]

48. 4-Oxo-Retinoic Acid Transport, Nuclear
   4-Oxo-13-Cis-Retinoate [cytosol] <=> 4-Oxo-13-Cis-Retinoate [nucleus]
   Evidence: PMID 1503811

49. 13-Cis-4-Oxo-Retinoic Acid Transport, Nuclear
   13-Cis-Oxo-Retinoic Acid [cytosol] <=> 13-Cis-Oxo-Retinoic Acid [nucleus]
   Evidence: PMID 1503811

50. Phosphatidate Transport, Nuclear
   Phosphatidate [cytosol] <=> Phosphatidate [nucleus]

51. Phosphatidylinositol Nuclear Transport (Diffusion)
   1-Phosphatidyl-1D-Myo-Inositol [cytosol] <=> 1-Phosphatidyl-1D-Myo-Inositol [nucleus]

52. Phosphatidylinositol 4, 5-Bisphosphate Nuclear Transport (Diffusion)
   Phosphatidylinositol 4,5-Bisphosphate [cytosol] <=> Phosphatidylinositol 4,5-Bisphosphate [nucleus]

53. Phosphatidylinositol 4-Phosphate Nuclear Transport (Diffusion)
   1-Phosphatidyl-1D-Myo-Inositol 4-Phosphate [cytosol] <=> 1-Phosphatidyl-1D-Myo-Inositol 4-Phosphate [nucleus]

54. Peptide (Lysine) Nuclear Transport via Diffusion
   Peptidyl-L-Lysine [extracellular space] <=> Peptidyl-L-Lysine [nucleus]

55. Phosphate Transport, Nuclear
   Orthophosphate [nucleus] <=> Orthophosphate [cytosol]

56. 5-Diphosphatidylinositol Pentakisphosphate Nuclear Transport (Diffusion)
   5-Diphosphoinositol Pentakisphosphate [cytosol] <=> 5-Diphosphoinositol Pentakisphosphate [nucleus]

57. Diphosphatidylinositol Tetrakisphosphate Nuclear Transport (Diffusion)
   Diphosphoinositol Tetrakisphosphate [cytosol] <=> Diphosphoinositol Tetrakisphosphate [nucleus]

58. Transport of Inorganic Triphosphate  Through Nuclear Pore
   Triphosphate [cytosol] <=> Triphosphate [nucleus]

59. Retinoate Transport, Nuclear
   All-Trans-Retinoate [cytosol] <=> All-Trans-Retinoate [nucleus]
   Evidence: PMID 1503811

60. 13-Cis-Retinoic Acid Transport, Nuclear
   13-Cis-Retinoate [cytosol] <=> 13-Cis-Retinoate [nucleus]
   Evidence: PMID 1503811

61. Uridine Transport in Nucleus
   Uridine [cytosol] <=> Uridine [nucleus]

62. UTP Diffusion in Nucleus
   Uridine-5'-TrIphosphate [cytosol] <=> Uridine-5'-TrIphosphate [nucleus]

63. Transport Reaction
   Diphosphate [cytosol] <=> Diphosphate [nucleus]

64. Tanslocation of 1-Alpha, 25-Dihydroxyvitamin D3 to Nucleus
   Calcitriol [cytosol] => Calcitriol [nucleus]
   Evidence: PMID 16374421
   Note: 1-alpha,25-dihydroxy vitamin D3 binds to the vitamin D binding receptor protein, i.e. Located in the cytosol and together this complex is translocated to the nucelus. There it binds retenoid X-receptor and then to vitamin D response element located in the promotor region of selected genes.

65. Transport of GABA
   4-Aminobutanoate [cytosol] => 4-Aminobutanoate [nucleus]
   Note: added during gap-filling, required for GABA role in cell proliferation.

66. UDPgalactose Transport (Nuclear)
   Uridine-5'-Diphosphate-D-Galactose [cytosol] => Uridine-5'-Diphosphate-D-Galactose [nucleus]

67. Phosphatidylcholine Scramblase
   Phosphatidylcholine [cytosol] <=> Phosphatidylcholine [nucleus]

68. Choline Phosphate Intracellular Transport
   Choline Phosphate [cytosol] <=> Choline Phosphate [nucleus]

69. Sphinganine Intracellular Transport
   Sphinganine [cytosol] <=> Sphinganine [nucleus]

70. Sphingosine Intracellular Transport
   Sphingosine [cytosol] <=> Sphingosine [nucleus]

71. Transport of Gd1A
   N-Acetylneuraminosyl-D-Galactosyl-N-Acetyl-D-Galactosaminyl-(N-Acetylneuraminosyl)-D-Galactosyl-D-Glucosylceramide Dianion [cytosol] <=> Gda1 Hs [nucleus]

72. Galactocerebroside Intracellular Transport
   D-Galactosyl-N-Acylsphingosine [cytosol] <=> D-Galactosyl-N-Acylsphingosine [nucleus]

73. Ceramide Transport Protei
   N-Acylsphingosine [cytosol] <=> N-Acylsphingosine [nucleus]

74. Transport of Gd1A
   N-Acetylneuraminosyl-D-Galactosyl-N-Acetyl-D-Galactosaminyl-(N-Acetylneuraminosyl)-D-Galactosyl-D-Glucosylceramide Dianion [cytosol] => N-Acetylneuraminosyl-D-Galactosyl-N-Acetyl-D-Galactosaminyl-(N-Acetylneuraminosyl)-D-Galactosyl-D-Glucosylceramide Dianion [nucleus]

75. HMR 0984
   Arachidonate [cytosol] <=> Arachidonate [nucleus]

76. HMR 1095
   H+ [cytosol] <=> H+ [nucleus]

77. Prostaglandin-Endoperoxide Synthase, EC 1.14.99.1
   Oxygen + H+ + NADPH + Timnodonic Acid C20:5, N-3 => H2O + NADP+ + 18R-Hydroxy-5Z,8Z,11Z,14Z,16E-Eicosapentaenoic Acid  (cytosol)
   Genes: PTGS2 or PTGS1

78. HMR 6617
   Reduced Thioredoxin [cytosol] <=> Reduced Thioredoxin [nucleus]

79. HMR 6619
   Oxidized Thioredoxin [cytosol] <=> Oxidized Thioredoxin [nucleus]

80. HMR 8476
   Deoxycytidine [cytosol] <=> Deoxycytidine [nucleus]
   Genes: SLC29A1 or SLC29A2
   Evidence: PMID 12838422, 12006583, 14747464, 16595656, 17187757, 17279066, 7479738

81. HMR 9674
   Diglyceride [nucleus] => Diglyceride [cytosol]